One subsystem of LF_bin_28_pep (JianfengLiu1/Biohydrogen_GEMs_iMeta), a genome-scale metabolic model of an organism or community that the file does not name: 9 reactions and 6 genes.
The model file names no subsystems; reactions are grouped by the subsystem or pathway that their identifiers have in BiGG, VMH, KEGG or MetaCyc, so a group may be only a fragment of its pathway.

reaction | equation | compartment | EC | gene rule | PMID
Aspartate kinase | L-Aspartate + ATP <-> 4-Phospho-L-aspartate + ADP | cytosol | 2.7.2.4 | LF_bin_28_GM000178 | -
Aspartate-semialdehyde dehydrogenase | L-Aspartate 4-semialdehyde + NADP+ + Phosphate <-> 4-Phospho-L-aspartate + H+ + NADPH | cytosol | 1.2.1.11 | - | -
L-allo-threonine dehydrogenase | L-Allo-threonine + NADP+ <-> L-2-Amino-3-oxobutanoate + H+ + NADPH | cytosol | 1.1.1.381 | - | -
Diaminopimelate epimerase | LL-2,6-Diaminoheptanedioate <-> Meso-2,6-Diaminoheptanedioate | cytosol | 5.1.1.7 | LF_bin_28_GM001132 | -
Diaminopimelate decarboxylase | Meso-2,6-Diaminoheptanedioate + H+ -> CO2 + L-Lysine | cytosol | 4.1.1.20 | LF_bin_28_GM001124 | -
Homoserine dehydrogenase (NADPH) | L-Homoserine + NADP+ <-> L-Aspartate 4-semialdehyde + H+ + NADPH | cytosol | 1.1.1.3 | LF_bin_28_GM000178 | -
L-allo-Threonine Aldolase | L-Allo-threonine -> Acetaldehyde + Glycine | cytosol | - | LF_bin_28_GM001154 | -
Threonine synthase | H2O + O-Phospho-L-homoserine -> Phosphate + L-Threonine | cytosol | 4.2.3.1 | LF_bin_28_GM000685 or LF_bin_28_GM001083 | -
Threonine aldolase | L-Threonine -> Acetaldehyde + Glycine | cytosol | 4.1.2.48, 4.1.2.5 | LF_bin_28_GM001154 | -

Subsystem: Threonine and Lysine Metabolism